Gut microbiome atlas model msp_0286: genome-scale metabolic model of Ruminococcus sp. 37 24 & sp. 2789STDY5834934 (metagenomic species pangenome msp_0286)
An automatically built model of a metagenomic species pangenome from the Human Gut Microbiome Atlas. It has no gene rules.

The model has 1474 reactions, 1448 metabolites and 0 genes. Metabolites by compartment: cytosol 1306, boundary 141, extracellularC 1.
The model file names no subsystems; reactions are grouped by the subsystem or pathway that their identifiers have in BiGG, VMH, KEGG or MetaCyc, so a group may be only a fragment of its pathway.

Subsystems (reactions, genes):
- Reactions with no subsystem: 413, 0
- Transport: 152, 0
- Exchange and demand reactions: 131, 0
- Purine metabolism: 57, 0
- Pyrimidine metabolism: 51, 0
- Porphyrin and chlorophyll metabolism: 40, 0
- Fatty acid biosynthesis: 37, 0
- Cysteine and methionine metabolism: 29, 0
- Arginine and proline metabolism: 22, 0
- Glycolysis / Gluconeogenesis: 21, 0
- Phenylalanine, tyrosine and tryptophan biosynthesis: 18, 0
- Glycine, serine and threonine metabolism: 17, 0
- Galactose metabolism: 17, 0
- Lysine biosynthesis: 17, 0
- Aminoacyl-tRNA biosynthesis: 17, 0
- Starch and sucrose metabolism: 16, 0
- Terpenoid backbone biosynthesis: 16, 0
- Nicotinate and nicotinamide metabolism: 15, 0
- One carbon pool by folate: 14, 0
- Pantothenate and CoA biosynthesis: 13, 0
- Amino sugar and nucleotide sugar metabolism: 13, 0
- Alanine, aspartate and glutamate metabolism: 13, 0
- Ubiquinone and other terpenoid-quinone biosynthesis: 12, 0
- Valine, leucine and isoleucine biosynthesis: 12, 0
- Glycerolipid metabolism: 12, 0
- Thiamine metabolism: 11, 0
- Riboflavin metabolism: 10, 0
- Pyruvate metabolism: 10, 0
- Propanoate metabolism: 10, 0
- Histidine metabolism: 10, 0
- Peptidoglycan biosynthesis: 10, 0
- Citrate cycle (TCA cycle): 9, 0
- Glycerophospholipid metabolism: 9, 0
- Butanoate metabolism: 9, 0
- Drug metabolism - other enzymes: 9, 0
- Pentose and glucuronate interconversions: 8, 0
- Glutathione metabolism: 8, 0
- Folate biosynthesis: 8, 0
- Streptomycin biosynthesis: 7, 0
- Glyoxylate and dicarboxylate metabolism: 7, 0
- Fructose and mannose metabolism: 7, 0
- Pentose phosphate pathway: 7, 0
- Sphingolipid metabolism: 7, 0
- Vitamin B6 metabolism: 6, 0
- Phenylalanine metabolism: 6, 0
- Valine, leucine and isoleucine degradation: 6, 0
- Chloroalkane and chloroalkene degradation: 6, 0
- Sulfur metabolism: 5, 0
- Selenocompound metabolism: 5, 0
- Nitrogen metabolism: 4, 0
- Taurine and hypotaurine metabolism: 4, 0
- beta-Alanine metabolism: 4, 0
- Methane metabolism: 4, 0
- Benzoate degradation: 4, 0
- D-Glutamine and D-glutamate metabolism: 3, 0
- Lysine degradation: 3, 0
- Inositol phosphate metabolism: 3, 0
- Tryptophan metabolism: 3, 0
- Tyrosine metabolism: 3, 0
- Polyketide sugar unit biosynthesis: 3, 0
- Ascorbate and aldarate metabolism: 3, 0
- Fatty Acid Degradation: 3, 0
- alpha-Linolenic acid metabolism: 3, 0
- D-Alanine metabolism: 2, 0
- Synthesis and degradation of ketone bodies: 2, 0
- Carbon fixation in photosynthetic organisms: 2, 0
- Biotin metabolism: 2, 0
- Cyanoamino acid metabolism: 2, 0
- enterobacterial common antigen biosynthesis: 2, 0
- Naphthalene degradation: 2, 0
- Arachidonic acid metabolism: 2, 0
- adenosylcobalamin biosynthesis II (aerobic): 2, 0
- glycine betaine biosynthesis IV (from glycine): 2, 0
- (aminomethyl)phosphonate degradation: 1, 0
- pyruvate fermentation to acetate and lactate I: 1, 0
- superoxide radicals degradation: 1, 0
- superpathway of chorismate metabolism: 1, 0
- S-methyl-5-thio-alpha-D-ribose 1-phosphate degradation II: 1, 0
- beta-alanine biosynthesis II: 1, 0
- Aminobenzoate degradation: 1, 0
- succinoglycan biosynthesis: 1, 0
- sedoheptulose bisphosphate bypass: 1, 0
- L-lysine biosynthesis I: 1, 0
- methylglyoxal degradation VI: 1, 0
- superpathway of seleno-compound metabolism: 1, 0
- D-Arginine and D-ornithine metabolism: 1, 0
- lactose degradation II: 1, 0
- Phenylpropanoid biosynthesis: 1, 0
- Caprolactam degradation: 1, 0
- Chlorocyclohexane and chlorobenzene degradation: 1, 0
- Styrene degradation: 1, 0
- Butirosin and neomycin biosynthesis: 1, 0
- Xylene degradation: 1, 0
- Limonene and pinene degradation: 1, 0
- Biosynthesis of ansamycins: 1, 0
- long-chain fatty acid activation: 1, 0
- N-Glycan biosynthesis: 1, 0
- S-adenosyl-L-methionine cycle I: 1, 0
- Ether lipid metabolism: 1, 0
- Lipopolysaccharide biosynthesis: 1, 0
- Glycosphingolipid biosynthesis - ganglio series: 1, 0
- Penicillin and cephalosporin biosynthesis: 1, 0
- UREA CYCLE: 1, 0
- vancomycin resistance I: 1, 0
- Biosynthesis of unsaturated fatty acids: 1, 0
- Lipoic acid metabolism: 1, 0
- superpathway of fatty acid biosynthesis II (plant): 1, 0
- superpathway of branched chain amino acid biosynthesis: 1, 0
- spermine and spermidine degradation I: 1, 0
- superpathway of phospholipid biosynthesis I (bacteria): 1, 0
- Phosphonate and phosphinate metabolism: 1, 0
- sulfide oxidation III (persulfide dioxygenase): 1, 0
- ketogluconate metabolism: 1, 0
- ATP biosynthesis: 1, 0
- L-leucine degradation I: 1, 0

Biomass reaction Biomass_Bacteria: 54.613 H2O + 59.98 ATP + 0.001787 NAD + 4.5e-05 NADH + 0.000335 NADPH + 0.000112 NADP + 0.000168 CoA + 0.01128 NH3 + 0.000223 FAD + 0.000223 Pyridoxal phosphate + 0.000223 S-Adenosyl-L-methionine + 0.000279 Acetyl-CoA + 0.2557 L-Glutamate + 0.000223 Heme + 0.003008 Mn2+ + 0.5953 Glycine + 0.003008 Zn2+ + 0.4991 L-Alanine + 0.2091 GTP + 0.3334 L-Lysine + 0.2342 L-Aspartate + 0.000223 GSH + 0.00376 Sulfate + 0.2874 L-Arginine + 0.1298 CTP + 0.2557 L-Glutamine + 0.2097 L-Serine + 0.000223 TPP + 0.003008 Cu2+ + 0.1493 L-Methionine + 0.1401 UTP + 0.004512 Ca2+ + 0.05523 L-Tryptophan + 0.18 L-Phenylalanine + 0.134 L-Tyrosine + 3.1e-05 Malonyl-CoA + 9.8e-05 Succinyl-CoA + 0.08899 L-Cysteine + 0.000223 Tetrahydrofolate + 0.004512 Cl- + 0.4378 L-Leucine + 0.02481 dATP + 0.03327 Putrescine + 0.0921 L-Histidine + 0.000223 5-10-Methylenetetrahydrofolate + 0.2148 L-Proline + 0.2342 L-Asparagine + 0.003008 Co2+ + 0.4119 L-Valine + 0.2465 L-Threonine + 0.000223 10-Formyltetrahydrofolate + 0.000223 Chorismate + 0.000223 Riboflavin + 0.02561 dGTP + 0.007519 Mg + 0.006744 Spermidine + 0.2823 L-Isoleucine + 0.000223 5-Methyltetrahydrofolate + 0.02561 dCTP + 0.02481 TTP + 0.000223 Siroheme + 5.5e-05 Bactoprenyl diphosphate + 0.006767 Fe2+ + 0.006767 fe3 + 0.001345 two linked disacharide tripeptide murein units (uncrosslinked, middle of chain) + 0.000605 two disacharide linked murein units, tripeptide crosslinked tetrapeptide (A2pm->D-ala) (middle of chain) + 0.005381 two linked disacharide tetrapeptide murein units (uncrosslinked, middle of chain) + 0.005448 two disacharide linked murein units, tetrapeptide corsslinked tetrapeptide (A2pm->D-ala) (middle of chain) + 0.000673 three disacharide linked murein units (tetrapeptide crosslinked tetrapeptide (A2pm->D-ala) & tetrapeptide corsslinked tetrapeptide (A2pm->D-ala)) (middle of chain) => 59.81 ADP + 58.8062 Phosphate + 0.7498 PPi + 59.81 H+ + Biomass